One subsystem of AGORA2 Cutibacterium acnes HL020PA1, a genome-scale metabolic model of Cutibacterium acnes HL020PA1, version 2.01: 6 reactions and 8 genes.

1. Aminobutyraldehyde Dehydrogenase, EC 1.2.1.-, 1.2.1.19, 1.2.1.3
   4-Aminobutanal + Water + Nicotinamide adenine dinucleotide → 4-Aminobutanoate + 2 proton + Nicotinamide adenine dinucleotide - reduced  (cytosol)
   Genes: WP_032505876.1 or (WP_011183651.1 or HMPREF9563_RS09985)
   Rhea 19108; KEGG R02549; MetaNetX MNXR95191

2. 4-Aminobutyraldehyde:nad[c]+ oxidoreductase, EC 1.2.1.3
   4-Aminobutanal + Water + Nicotinamide adenine dinucleotide phosphate ⇌ 4-Aminobutanoate + 2 proton + Nicotinamide adenine dinucleotide phosphate - reduced  (cytosol)
   Genes: WP_032505876.1
   MetaNetX MNXR14923

3. beta-Alanyl-CoA cmmonia-lyase
   beta-Alanyl-CoA ⇌ proton + Ammonium + acryloyl-CoA(4-)  (cytosol)
   Genes: HMPREF9563_RS04790 or WP_002519413.1

4. Beta-Aminopropion Aldehyde:NAD+ Oxidoreductase
   beta-Aminopropion aldehyde + Water + Nicotinamide adenine dinucleotide → beta-alanine + 2 proton + Nicotinamide adenine dinucleotide - reduced  (cytosol)
   Genes: WP_032505876.1
   MetaNetX MNXR95891

5. N-(D-1-carboxyethyl)-beta-alanine:NAD+ oxidoreductase(beta-alanine-forming)
   beta-Alanopine + Water + Nicotinamide adenine dinucleotide ⇌ beta-alanine + proton + Nicotinamide adenine dinucleotide - reduced + Pyruvate  (cytosol)
   Genes: HMPREF9563_RS06365

6. N-Acetyl-beta-alanine amidohydrolase
   Water + N-Acetyl-beta-alanine ⇌ Acetate + beta-alanine  (cytosol)
   Genes: HMPREF9563_RS10750 or WP_002516723.1

Genes: WP_032505876.1, WP_011183651.1, HMPREF9563_RS09985, HMPREF9563_RS04790, WP_002519413.1, HMPREF9563_RS06365, HMPREF9563_RS10750, WP_002516723.1

Subsystem: Beta-alanine metabolism